# Biosynthesis of amino acids - Gavia stellata (red-throated loon)
KEGG pathway gste01230
Organism: Gavia stellata (red-throated loon) (Eukaryotes > Animals > Birds > other Neoaves)
Genes are placed on KEGG's reference pathway by orthology. The organism may not use every step.
Only part of this genome's gene assignments is listed here.
Class: Pathway map

This map presents a modular architecture of the biosynthesis pathways of twenty amino acids, which may be viewed as consisting of the core part and its extensions. The core part is the KEGG module for conversion of three-carbon compounds from glyceraldehyde-3P to pyruvate, together with the pathways around serine and glycine. This KEGG module is the most conserved one in the KEGG MODULE database and is found in almost all the completely sequenced genomes. The extensions are the pathways containing the reaction modules RM001, RM033, RM032, and RM002 for biosynthesis of branched-chain amino acids (left) and basic amino acids (bottom), and the pathways for biosynthesis of histidine and aromatic amino acids (top right). It is interesting to note that the so-called essential amino acids that cannot be synthesized in human and other organisms generally appear in these extensions. Furthermore, the bottom extension of basic amino acids appears to be most divergent containing multiple pathways for lysine biosynthesis and multiple gene sets for arginine biosynthesis.

## Glycolysis, core module involving three-carbon compounds (module M00002, complete in this genome)
1. Glycerone phosphate <=> D-Glyceraldehyde 3-phosphate. D-Glyceraldehyde 3-phosphate <=> Glycerone phosphate (R01015, EC 5.3.1.1). Catalysed by triosephosphate isomerase (TIM): TPI1 (104252019).
2. D-Glyceraldehyde 3-phosphate <=> 3-Phospho-D-glyceroyl phosphate. D-Glyceraldehyde 3-phosphate + Orthophosphate + NAD+ <=> 3-Phospho-D-glyceroyl phosphate + NADH + H+ (R01061, EC 1.2.1.12). Catalysed by glyceraldehyde 3-phosphate dehydrogenase (phosphorylating): GAPDH (104262965).
3. 3-Phospho-D-glyceroyl phosphate <=> 3-Phospho-D-glycerate. ATP + 3-Phospho-D-glycerate <=> ADP + 3-Phospho-D-glyceroyl phosphate (R01512, EC 2.7.2.3). Catalysed by phosphoglycerate kinase: PGK1 (104254784).
4. 3-Phospho-D-glycerate <=> 2-Phospho-D-glycerate. 2-Phospho-D-glycerate <=> 3-Phospho-D-glycerate (R01518, EC 5.4.2.11). Catalysed by 2,3-bisphosphoglycerate-dependent phosphoglycerate mutase: PGAM1 (104253294).
5. 2-Phospho-D-glycerate <=> Phosphoenolpyruvate. 2-Phospho-D-glycerate <=> Phosphoenolpyruvate + H2O (R00658, EC 4.2.1.11). Catalysed by enolase 1/2/3: ENO1 (104251800), ENO2 (104256400); enolase 4: ENO4 (104251803).
6. Phosphoenolpyruvate => Pyruvate. ATP + Pyruvate <=> ADP + Phosphoenolpyruvate (R00200, EC 2.7.1.40). Catalysed by pyruvate kinase: PKM (104261237).

## Pentose phosphate pathway, non-oxidative phase, fructose-6P => ribose-5P (module M00007, complete in this genome)
1. D-Fructose 6-phosphate + D-Glyceraldehyde 3-phosphate <=> D-Erythrose 4-phosphate + D-Xylulose 5-phosphate (R01067, EC 2.2.1.1). Catalysed by transketolase: TKT (104260368).
2. D-Erythrose 4-phosphate + D-Fructose 6-phosphate <=> Sedoheptulose 7-phosphate + D-Glyceraldehyde 3-phosphate. Sedoheptulose 7-phosphate + D-Glyceraldehyde 3-phosphate <=> D-Erythrose 4-phosphate + D-Fructose 6-phosphate (R08575, EC 2.2.1.2). Catalysed by transaldolase: TALDO1 (104251558).
3. Sedoheptulose 7-phosphate + D-Glyceraldehyde 3-phosphate <=> D-Ribose 5-phosphate + D-Xylulose 5-phosphate (R01641, EC 2.2.1.1). Catalysed by transketolase: TKT.
4. D-Xylulose 5-phosphate <=> D-Ribulose 5-phosphate. D-Ribulose 5-phosphate <=> D-Xylulose 5-phosphate (R01529, EC 5.1.3.1). Catalysed by ribulose-phosphate 3-epimerase: RPE (104257669).
5. D-Ribulose 5-phosphate <=> D-Ribose 5-phosphate. D-Ribose 5-phosphate <=> D-Ribulose 5-phosphate (R01056, EC 5.3.1.6). Catalysed by ribose 5-phosphate isomerase A: RPIA (104259504).

## Proline biosynthesis, glutamate => proline (module M00015, complete in this genome)
1. L-Glutamate => L-Glutamyl 5-phosphate. ATP + L-Glutamate <=> ADP + L-Glutamyl 5-phosphate (R00239, EC 2.7.2.11). Catalysed by delta-1-pyrroline-5-carboxylate synthetase: ALDH18A1 (104251383).
2. L-Glutamyl 5-phosphate => L-Glutamate 5-semialdehyde. L-Glutamate 5-semialdehyde + Orthophosphate + NADP+ <=> L-Glutamyl 5-phosphate + NADPH + H+ (R03313, EC 1.2.1.41). Catalysed by delta-1-pyrroline-5-carboxylate synthetase: ALDH18A1.
3. L-Glutamate 5-semialdehyde => (S)-1-Pyrroline-5-carboxylate. L-Glutamate 5-semialdehyde <=> (S)-1-Pyrroline-5-carboxylate + H2O (R03314). Non-enzymatic.
4. (S)-1-Pyrroline-5-carboxylate => L-Proline. L-Proline + NADP+ <=> (S)-1-Pyrroline-5-carboxylate + NADPH + H+ (R01251, EC 1.5.1.2). Catalysed by pyrroline-5-carboxylate reductase: PYCR1 (104251633).

## Cysteine biosynthesis, homocysteine + serine => cysteine (module M00338, complete in this genome)
1. L-Serine + L-Homocysteine => L-Cystathionine. L-Serine + L-Homocysteine <=> L-Cystathionine + H2O (R01290, EC 4.2.1.22). Catalysed by cystathionine beta-synthase: 104263995.
2. L-Cystathionine => L-Cysteine. L-Cystathionine + H2O <=> L-Cysteine + Ammonia + 2-Oxobutanoate (R01001, EC 4.4.1.1). Catalysed by cystathionine gamma-lyase: CTH (104257909).

## Urea cycle (module M00029, partly present)
1. Ammonia => Carbamoyl phosphate. 2 ATP + Ammonia + CO2 + H2O <=> 2 ADP + Orthophosphate + Carbamoyl phosphate (R00149, EC 6.3.4.16). Catalysed by carbamoyl-phosphate synthase (ammonia): CPS1 (104254124).
2. Carbamoyl phosphate + L-Ornithine => L-Citrulline. Carbamoyl phosphate + L-Ornithine <=> Orthophosphate + L-Citrulline (R01398, EC 2.1.3.3). Catalysed by ornithine carbamoyltransferase: OTC (104259076).
3. L-Citrulline + L-Aspartate => N-(L-Arginino)succinate. Reaction R01954.
4. N-(L-Arginino)succinate => L-Arginine + Fumarate. Reaction R01086.
5. L-Arginine => L-Ornithine + Urea. L-Arginine + H2O <=> L-Ornithine + Urea (R00551, EC 3.5.3.1). Catalysed by arginase: ARG2 (104253738).

## Citrate cycle, first carbon oxidation, oxaloacetate => 2-oxoglutarate (module M00010, partly present)
1. Oxaloacetate + Acetyl-CoA => Citrate. Reaction R00351.
2. Citrate => Isocitrate. Citrate <=> cis-Aconitate + H2O (R01325, EC 4.2.1.3). Catalysed by aconitate hydratase: ACO1 (104250781), ACO2 (104256477). Then: Isocitrate <=> cis-Aconitate + H2O (R01900, EC 4.2.1.3). Catalysed by aconitate hydratase: ACO1, ACO2. Alternatively: Citrate <=> Isocitrate (R01324, EC 4.2.1.3). Catalysed by aconitate hydratase: ACO1, ACO2.
3. Isocitrate => 2-Oxoglutarate. Isocitrate + NADP+ <=> Oxalosuccinate + NADPH + H+ (R01899, EC 1.1.1.42). Catalysed by isocitrate dehydrogenase: IDH1 (104256880). Then: Oxalosuccinate <=> 2-Oxoglutarate + CO2 (R00268, EC 1.1.1.42). Catalysed by isocitrate dehydrogenase: IDH1. Alternatively: Isocitrate + NADP+ <=> 2-Oxoglutarate + CO2 + NADPH + H+ (R00267, EC 1.1.1.42). Catalysed by isocitrate dehydrogenase: IDH1. Alternatively: Isocitrate + NAD+ <=> 2-Oxoglutarate + CO2 + NADH + H+ (R00709, EC 1.1.1.41). Catalysed by isocitrate dehydrogenase (NAD+): IDH3A (104251806), IDH3B (104260046).

## Serine biosynthesis, glycerate-3P => serine (module M00020, partly present)
1. 3-Phospho-D-glycerate <=> 3-Phosphonooxypyruvate. Reaction R01513.
2. 3-Phosphonooxypyruvate <=> O-Phospho-L-serine. O-Phospho-L-serine + 2-Oxoglutarate <=> 3-Phosphonooxypyruvate + L-Glutamate (R04173, EC 2.6.1.52). Catalysed by phosphoserine aminotransferase: PSAT1 (104252109).
3. O-Phospho-L-serine => L-Serine. O-Phospho-L-serine + H2O <=> L-Serine + Orthophosphate (R00582, EC 3.1.3.3). Catalysed by phosphoserine phosphatase: PSPH (104252664).

## Further reactions
3-Methyl-2-oxobutanoic acid <=> L-Valine. L-Valine + 2-Oxoglutarate <=> 3-Methyl-2-oxobutanoic acid + L-Glutamate (R01214, EC 2.6.1.42). Catalysed by branched-chain amino acid aminotransferase: BCAT1 (104264766).
(S)-3-Methyl-2-oxopentanoic acid <=> L-Isoleucine. L-Isoleucine + 2-Oxoglutarate <=> (S)-3-Methyl-2-oxopentanoic acid + L-Glutamate (R02199, EC 2.6.1.42). Catalysed by branched-chain amino acid aminotransferase: BCAT1.
L-Homocysteine => L-Methionine. 5-Methyltetrahydrofolate + L-Homocysteine <=> Tetrahydrofolate + L-Methionine (R00946, EC 2.1.1.13). Catalysed by 5-methyltetrahydrofolate--homocysteine methyltransferase: MTR (104255950).
L-Threonine => 2-Oxobutanoate. L-Threonine <=> 2-Oxobutanoate + Ammonia (R00996, EC 4.3.1.19). Catalysed by threonine dehydratase: 104253480.
D-Fructose 6-phosphate <=> D-Fructose 1,6-bisphosphate. ATP + D-Fructose 6-phosphate <=> ADP + D-Fructose 1,6-bisphosphate (R00756, EC 2.7.1.11). Catalysed by 6-phosphofructokinase 1: PFKP (104264610).
D-Fructose 1,6-bisphosphate <=> D-Glyceraldehyde 3-phosphate. D-Fructose 1,6-bisphosphate <=> Glycerone phosphate + D-Glyceraldehyde 3-phosphate (R01068, EC 4.1.2.13). Catalysed by fructose-bisphosphate aldolase, class I: ALDOB (104264800).
Phenylpyruvate => L-Phenylalanine. L-Phenylalanine + 2-Oxoglutarate <=> Phenylpyruvate + L-Glutamate (R00694, EC 2.6.1.1). Catalysed by aspartate aminotransferase, cytoplasmic: GOT1 (104258146); aspartate aminotransferase, mitochondrial: GOT2 (104256835).
3-(4-Hydroxyphenyl)pyruvate => L-Tyrosine. L-Tyrosine + 2-Oxoglutarate <=> 3-(4-Hydroxyphenyl)pyruvate + L-Glutamate (R00734, EC 2.6.1.1). Catalysed by aspartate aminotransferase, cytoplasmic: GOT1; aspartate aminotransferase, mitochondrial: GOT2.
D-Ribose 5-phosphate => 5-Phospho-alpha-D-ribose 1-diphosphate. ATP + D-Ribose 5-phosphate <=> AMP + 5-Phospho-alpha-D-ribose 1-diphosphate (R01049, EC 2.7.6.1). Catalysed by ribose-phosphate pyrophosphokinase: PRPS2 (104262047).
L-Aspartate <=> Oxaloacetate. L-Aspartate + 2-Oxoglutarate <=> Oxaloacetate + L-Glutamate (R00355, EC 2.6.1.1). Catalysed by aspartate aminotransferase, cytoplasmic: GOT1; aspartate aminotransferase, mitochondrial: GOT2.
L-Aspartate => L-Asparagine. ATP + L-Aspartate + L-Glutamine + H2O <=> AMP + Diphosphate + L-Asparagine + L-Glutamate (R00578, EC 6.3.5.4). Catalysed by asparagine synthase (glutamine-hydrolysing): ASNS (104250642).
L-Glutamate => L-Glutamine. ATP + L-Glutamate + Ammonia <=> ADP + Orthophosphate + L-Glutamine (R00253, EC 6.3.1.2). Catalysed by glutamine synthetase: GLUL (104261191), 104262736.
Glycine <=> L-Serine. 5,10-Methylenetetrahydrofolate + Glycine + H2O <=> Tetrahydrofolate + L-Serine (R00945, EC 2.1.2.1). Catalysed by glycine hydroxymethyltransferase: SHMT2 (104261367).
L-Serine => Pyruvate. L-Serine <=> Pyruvate + Ammonia (R00220, EC 4.3.1.19). Catalysed by threonine dehydratase: 104253480.
2-Oxoglutarate <=> L-Glutamate. L-Alanine + 2-Oxoglutarate <=> Pyruvate + L-Glutamate (R00258, EC 2.6.1.2). Catalysed by alanine transaminase: GPT2 (104262090).
(S)-1-Pyrroline-5-carboxylate => L-Proline. L-Proline + NAD+ <=> (S)-1-Pyrroline-5-carboxylate + NADH + H+ (R01248, EC 1.5.1.2). Catalysed by pyrroline-5-carboxylate reductase: PYCR1.
L-Phenylalanine => L-Tyrosine. Tetrahydrobiopterin + L-Phenylalanine + Oxygen <=> Dihydrobiopterin + L-Tyrosine + H2O (R01795, EC 1.14.16.1). Catalysed by phenylalanine-4-hydroxylase: PAH (104251287).
L-Leucine <=> 4-Methyl-2-oxopentanoate. L-Leucine + 2-Oxoglutarate <=> 4-Methyl-2-oxopentanoate + L-Glutamate (R01090, EC 2.6.1.42). Catalysed by branched-chain amino acid aminotransferase: BCAT1.

## Modules complete in this genome
Cysteine biosynthesis, homocysteine + serine => cysteine (M00338)
Glycolysis, core module involving three-carbon compounds (M00002)
PRPP biosynthesis, ribose-5P => PRPP (M00005)
Pentose phosphate pathway, non-oxidative phase, fructose-6P => ribose-5P (M00007)
Proline biosynthesis, glutamate => proline (M00015)
